Phenylalanine, tyrosine and tryptophan biosynthesis - Amycolatopsis sp. CA-230715
KEGG pathway amyz00400
Organism: Amycolatopsis sp. CA-230715 (Prokaryotes > Bacteria > Actinomycetota > Amycolatopsis)
Projected from a reference pathway through KEGG orthologs, so not all of it need apply to this organism.
Only part of this genome's gene assignments is listed here.
Class: Metabolism > Amino acid metabolism

Shikimate pathway, phosphoenolpyruvate + erythrose-4P => chorismate (module M00022, partly present)
1. Phosphoenolpyruvate + D-Erythrose 4-phosphate => 2-Dehydro-3-deoxy-D-arabino-heptonate 7-phosphate. Phosphoenolpyruvate + D-Erythrose 4-phosphate + H2O <=> 2-Dehydro-3-deoxy-D-arabino-heptonate 7-phosphate + Orthophosphate (R01826, EC 2.5.1.54). Catalysed by 3-deoxy-7-phosphoheptulonate synthase: aroG_1 (HUW46_00915), aroG_2 (HUW46_02201), aroG_3 (HUW46_06628).
2. 2-Dehydro-3-deoxy-D-arabino-heptonate 7-phosphate => 3-Dehydroquinate. 2-Dehydro-3-deoxy-D-arabino-heptonate 7-phosphate <=> 3-Dehydroquinate + Orthophosphate (R03083, EC 4.2.3.4). Catalysed by 3-dehydroquinate synthase: aroB (HUW46_07770).
3. 3-Dehydroquinate <=> 3-Dehydroshikimate. 3-Dehydroquinate <=> 3-Dehydroshikimate + H2O (R03084, EC 4.2.1.10). Catalysed by 3-dehydroquinate dehydratase II: aroQ (HUW46_07771).
4. 3-Dehydroshikimate <=> Shikimate. Reaction R02413.
5. Shikimate => Shikimate 3-phosphate. ATP + Shikimate <=> ADP + Shikimate 3-phosphate (R02412, EC 2.7.1.71). Catalysed by shikimate kinase: aroK (HUW46_07769).
6. Shikimate 3-phosphate <=> 5-O-(1-Carboxyvinyl)-3-phosphoshikimate. Phosphoenolpyruvate + Shikimate 3-phosphate <=> Orthophosphate + 5-O-(1-Carboxyvinyl)-3-phosphoshikimate (R03460, EC 2.5.1.19). Catalysed by 3-phosphoshikimate 1-carboxyvinyltransferase: aroA (HUW46_00513).
7. 5-O-(1-Carboxyvinyl)-3-phosphoshikimate => Chorismate. 5-O-(1-Carboxyvinyl)-3-phosphoshikimate <=> Chorismate + Orthophosphate (R01714, EC 4.2.3.5). Catalysed by chorismate synthase: aroC (HUW46_07768).

Tryptophan biosynthesis, chorismate => tryptophan (module M00023, partly present)
1. Chorismate => Anthranilate. Chorismate + Ammonia <=> Anthranilate + Pyruvate + H2O (R00985, EC 4.1.3.27). Catalysed by anthranilate synthase component I: trpE (HUW46_06611). Alternatively: Chorismate + L-Glutamine <=> Anthranilate + Pyruvate + L-Glutamate (R00986, EC 4.1.3.27). Catalysed by anthranilate synthase component I: trpE.
2. Anthranilate <=> N-(5-Phospho-D-ribosyl)anthranilate. Reaction R01073.
3. N-(5-Phospho-D-ribosyl)anthranilate <=> 1-(2-Carboxyphenylamino)-1-deoxy-D-ribulose 5-phosphate (R03509, EC 5.3.1.24). Catalysed by phosphoribosylanthranilate isomerase: trpF (HUW46_07494).
4. 1-(2-Carboxyphenylamino)-1-deoxy-D-ribulose 5-phosphate <=> Indoleglycerol phosphate. 1-(2-Carboxyphenylamino)-1-deoxy-D-ribulose 5-phosphate <=> Indoleglycerol phosphate + CO2 + H2O (R03508, EC 4.1.1.48). Catalysed by indole-3-glycerol phosphate synthase: trpC_1 (HUW46_06613), trpC_2 (HUW46_07495).
5. Indoleglycerol phosphate <=> L-Tryptophan. L-Serine + Indoleglycerol phosphate <=> L-Tryptophan + D-Glyceraldehyde 3-phosphate + H2O (R02722, EC 4.2.1.20). Catalysed by tryptophan synthase alpha chain: trpA_1 (HUW46_06615), trpA_2 (HUW46_07489); tryptophan synthase beta chain: trpB_2 (HUW46_07493).

Further reactions
* Prephenate => Phenylpyruvate. Prephenate <=> Phenylpyruvate + H2O + CO2 (R01373, EC 4.2.1.51, 4.2.1.91). Catalysed by cyclohexadienyl dehydratase: pheC (HUW46_05055); prephenate dehydratase: pheA (HUW46_03670).
* Phenylpyruvate <=> L-Phenylalanine. L-Phenylalanine + 2-Oxoglutarate <=> Phenylpyruvate + L-Glutamate (R00694, EC 2.6.1.1, 2.6.1.9). Catalysed by aspartate aminotransferase: aspB (HUW46_03126), dapL_2 (HUW46_08560); histidinol-phosphate aminotransferase: hisC_1 (HUW46_01280), hisC_2 (HUW46_01508), HUW46_01740, pat (HUW46_03503).
* Prephenate <=> 3-(4-Hydroxyphenyl)pyruvate. Prephenate + NAD+ <=> 3-(4-Hydroxyphenyl)pyruvate + CO2 + NADH + H+ (R01728, EC 1.3.1.12). Catalysed by prephenate dehydrogenase: tyrA_2 (HUW46_03420).
* 3-(4-Hydroxyphenyl)pyruvate <=> L-Tyrosine. L-Tyrosine + 2-Oxoglutarate <=> 3-(4-Hydroxyphenyl)pyruvate + L-Glutamate (R00734, EC 2.6.1.1, 2.6.1.9). Catalysed by aspartate aminotransferase: aspB, dapL_2; histidinol-phosphate aminotransferase: hisC_1, hisC_2, HUW46_01740, pat.
* L-Arogenate => L-Phenylalanine. L-Arogenate <=> L-Phenylalanine + H2O + CO2 (R00691, EC 4.2.1.51, 4.2.1.91). Catalysed by cyclohexadienyl dehydratase: pheC; prephenate dehydratase: pheA.
* Indoleglycerol phosphate <=> Indole. Indoleglycerol phosphate <=> Indole + D-Glyceraldehyde 3-phosphate (R02340, EC 4.2.1.20). Catalysed by tryptophan synthase alpha chain: trpA_1, trpA_2; tryptophan synthase beta chain: trpB_2.
* Indole => L-Tryptophan. L-Serine + Indole <=> L-Tryptophan + H2O (R00674, EC 4.2.1.20). Catalysed by tryptophan synthase alpha chain: trpA_1, trpA_2; tryptophan synthase beta chain: trpB_2.
